Generated by homology with MetaCyc database (JunGeng/Microbiota-D3): mixed acid fermentation
Organism: Bifidobacterium pseudocatenulatum DSM 20438 = JCM 1200 = LMG 10505
10 reactions and 8 genes.

reaction | equation | compartment | EC | gene rule | PMID
ALCOHOL-DEHYDROG-RXN: alcohol dehydrogenase;ethanol dehydrogenase;NAD-dependent alcohol dehydrogenase;ethanol:NAD+ oxidoreductase | ethanol + NAD+ <=> acetaldehyde + NADH + H+ | system | 1.1.1.1 | adhE [WP_004220022.1] | -
ACETALD-DEHYDROG-RXN: acetaldehyde dehydrogenase (acylating);acetaldehyde dehydrogenase (acetylating);acylating aldehyde dehydrogenase | acetaldehyde + coenzyme A + NAD+ <=> acetyl-CoA + NADH + H+ | system | 1.2.1.10 | adhE [WP_004220022.1] | -
CITSYN-RXN: citrate synthase | acetyl-CoA + oxaloacetate + H2O => citrate + coenzyme A + H+ | system | 2.3.3.16, 2.3.3.1 | BBPC_RS02520 [WP_004219718.1] | -
ACONITATEDEHYDR-RXN: citrate hydro-lyase;citrate dehydratase;citrate hydro-lyase (cis-aconitate-forming);aconitase;aconitate hydratase;Cytoplasmic aconitate hydratase | citrate <=> cis-aconitate + H2O | system | - | acnA [WP_004220504.1] | -
ACONITATEHYDR-RXN: D-threo-isocitrate hydro-lyase (cis-aconitate-forming);aconitate hydratase;aconitase | cis-aconitate + H2O <=> D-threo-isocitrate | system | - | acnA [WP_004220504.1] | -
ISOCITDEH-RXN: isocitrate dehydrogenase;NADP-dependent isocitrate dehydrogenase;NADP+-dependent isocitrate dehydrogenase | NADP+ + D-threo-isocitrate <=> 2-oxoglutarate + CO2 + NADPH | system | 1.1.1.42 | BBPC_RS04500 [WP_004221932.1] | -
PHOSACETYLTRANS-RXN: phosphate acetyltransferase;phosphotransacetylase | acetyl-CoA + phosphate <=> acetyl phosphate + coenzyme A | system | 2.3.1.8 | pta [WP_004221673.1] | -
ACETATEKIN-RXN: acetate kinase | acetate + ATP <=> acetyl phosphate + ADP | system | 2.7.2.1 | BBPC_RS04000 [WP_004221674.1] | -
PEPDEPHOS-RXN: pyruvate kinase | ADP + phosphoenolpyruvate + H+ => ATP + pyruvate | system | 2.7.1.40 | pyk [WP_022245556.1] | -
PEPCARBOX-RXN: phosphoenolpyruvate carboxylase | hydrogencarbonate + phosphoenolpyruvate => oxaloacetate + phosphate | system | 4.1.1.31 | BBPC_RS00095 [WP_004222809.1] | -